One subsystem of AGORA2 Escherichia coli DEC7B, a genome-scale metabolic model of Escherichia coli DEC7B, version 2.01: 27 reactions and 39 genes.

1. 5-dehydro-D-gluconate reductase, EC 1.1.1.69
   5-Dehydro-D-gluconate + H+ + NADPH <=> D-gluconate + NADP+  (cytosol)

2. gluconokinase, EC 2.7.1.12
   ATP + D-gluconate => 6-Phospho-D-gluconate + ADP + H+  (cytosol)
   Genes: (ECDEC7B_RS06770 or WP_000108330.1) or (ECDEC7B_RS06770 or WP_000108330.1)

3. 6-phosphogluconate dehydratase, EC 4.2.1.12
   6-Phospho-D-gluconate => 2-Dehydro-3-deoxy-D-gluconate 6-phosphate + H2O  (cytosol)
   Genes: 868166.3.1994_2.peg

4. 2-dehydro-3-deoxy-phosphogluconate aldolase, EC 4.1.2.14
   2-Dehydro-3-deoxy-D-gluconate 6-phosphate => Glyceraldehyde 3-phosphate + Pyruvate  (cytosol)

5. 2-Deoxy-D-ribose-5-phosphate acetaldehyde-lyase, EC 4.1.2.4
   2-deoxy-D-ribose 5-phosphate(2-) <=> Acetaldehyde + Glyceraldehyde 3-phosphate  (cytosol)
   Genes: ECDEC7B_RS02110

6. Transaldolase, EC 2.2.1.2
   Glyceraldehyde 3-phosphate + Sedoheptulose 7-phosphate <=> D-Erythrose 4-phosphate + D-Fructose 6-phosphate  (cytosol)
   Genes: 868166.3.2652_41.peg or 868166.3.4655_41.peg or 868166.3.869_41.peg

7. Sedoheptulose 1,7-bisphosphate D-glyceraldehyde-3-phosphate-lyase, EC 4.1.2.13
   Sedoheptulose 1,7-bisphosphate <=> Dihydroxyacetone phosphate + D-Erythrose 4-phosphate  (cytosol)
   Genes: ECDEC7B_RS09325 or ECDEC7B_RS13095

8. Transketolase, EC 2.2.1.1
   D-Erythrose 4-phosphate + D-xylulose 5-phosphate(2-) <=> D-Fructose 6-phosphate + Glyceraldehyde 3-phosphate  (cytosol)
   Genes: 868166.3.2653_42.peg or 868166.3.3110_42.peg

9. D-xylulose-5-phosphate:thiamin diphosphate glycolaldehydetransferase
   H+ + Thiamine diphosphate + D-xylulose 5-phosphate(2-) <=> alpha,beta-Dihydroxyethyl-ThDP + Glyceraldehyde 3-phosphate  (cytosol)
   Genes: WP_000006815.1

10. Transketolase, EC 2.2.1.1
   alpha-D-Ribose 5-phosphate + D-xylulose 5-phosphate(2-) <=> Glyceraldehyde 3-phosphate + Sedoheptulose 7-phosphate  (cytosol)
   Genes: 868166.3.2653_42.peg or 868166.3.3110_42.peg

11. Phosphogluconate Dehydrogenase, EC 1.1.1.351, 1.1.1.44
   6-Phospho-D-gluconate + NADP+ => CO2 + NADPH + D-ribulose 5-phosphate(2-)  (cytosol)
   Genes: 868166.3.2229_18.peg

12. Ribulose 5-Phosphate 3-Epimerase, EC 5.1.3.1
   D-ribulose 5-phosphate(2-) <=> D-xylulose 5-phosphate(2-)  (cytosol)
   Genes: WP_000816280.1 or ECDEC7B_RS13725 or ECDEC7B_RS07020 or WP_001062776.1

13. Ribose-5-Phosphate Isomerase, EC 5.3.1.6
   alpha-D-Ribose 5-phosphate <=> D-ribulose 5-phosphate(2-)  (cytosol)
   Genes: 868166.3.2172_40.peg

14. Deoxyribokinase, EC 2.7.1.15
   ATP + 2-deoxy-D-ribose => 2-deoxy-D-ribose 5-phosphate(2-) + ADP + H+  (cytosol)
   Genes: WP_000621647.1 or WP_001300603.1 or ECDEC7B_RS05210

15. 2-Deoxy-D-Ribose 1-Phosphate 1, 5-Phosphomutase Ec:5.4.2.7
   2-Deoxy-D-ribose 1-phosphate <=> 2-deoxy-D-ribose 5-phosphate(2-)  (cytosol)
   Genes: (ECDEC7B_RS02100 or WP_000090627.1 or WP_000816471.1) or ECDEC7B_RS03190

16. glucose 6-phosphate dehydrogenase
   D-Glucose 6-phosphate + NADP+ => 6-phospho-D-glucono-1,5-lactone + H+ + NADPH  (cytosol)
   Genes: WP_000301727.1 or ECDEC7B_RS14470

17. 6-Phosphogluconolactonase, EC 3.1.1.31
   6-phospho-D-glucono-1,5-lactone + H2O => 6-Phospho-D-gluconate + H+  (cytosol)
   Genes: 868166.3.805_32.peg

18. Glucose dehydrogenase (ubiquinone-8 as acceptor), periplasmatic
   D-glucose [periplasm] + H2O [periplasm] + Ubiquinone-8 [cytosol] => D-gluconate [periplasm] + H+ [periplasm] + Ubiquinol-8 [cytosol]

19. D-glucose:ubiquinone oxidoreductase
   D-glucose + Ubiquinone-8 => Gluconolactone + Ubiquinol-8  (cytosol)
   Genes: WP_001306211.1

20. ATP:Sedoheptulose 1-Phosphotransferase, EC 2.7.1.3
   Sedoheptulose + ATP <=> Sedoheptulose 1-phosphate + ADP + H+  (cytosol)
   Genes: ECDEC7B_RS04075

21. L-idonate 5-dehydrogenase, EC 1.1.1.264
   5-Dehydro-D-gluconate + H+ + NADH <=> L-Idonate + NAD+  (cytosol)

22. Phosphopentomutase, EC 5.4.2.-, 5.4.2.2, 5.4.2.7
   alpha-D-Ribose 1-phosphate <=> alpha-D-Ribose 5-phosphate  (cytosol)
   Genes: (ECDEC7B_RS02100 or WP_000090627.1 or WP_000816471.1) or (WP_000775794.1 or ECDEC7B_RS16980) or ECDEC7B_RS03190

23. Phosphoribosylpyrophosphate Synthetase, EC 2.7.6.1
   ATP + alpha-D-Ribose 5-phosphate <=> AMP + H+ + 5-Phospho-alpha-D-ribose 1-diphosphate  (cytosol)
   Genes: WP_001298109.1 or ECDEC7B_RS17535

24. Ribokinase, EC 2.7.1.15
   ATP + D-ribose => ADP + H+ + alpha-D-Ribose 5-phosphate  (cytosol)
   Genes: ECDEC7B_RS05210 or WP_001300603.1 or WP_000621647.1

25. D-Ribulokinase, EC 2.7.1.47
   ATP + D-ribulose => ADP + H+ + D-ribulose 5-phosphate(2-)  (cytosol)
   Genes: (ECDEC7B_RS23325 or WP_000951856.1) or ECDEC7B_RS09955 or (ECDEC7B_RS13060 or WP_001195638.1)

26. L-ribulokinase (L-ribulose), EC 2.7.1.16
   ATP + L-Ribulose => ADP + H+ + L-Ribulose 5-phosphate  (cytosol)
   Genes: ECDEC7B_RS23325 or WP_000951856.1

27. Xylulokinase, EC 2.7.1.17
   ATP + D-xylulose => ADP + H+ + D-xylulose 5-phosphate(2-)  (cytosol)

Subsystem: Pentose phosphate pathway